One subsystem of AGORA2 Bacillus thuringiensis HD 771, a genome-scale metabolic model of Bacillus thuringiensis HD 771, version 2.01: 15 reactions and 22 genes.

- Aminoacetaldehyde + H2O + NAD+ ⇌ Glycine + 2 H+ + NADH in the cytosol. aldehyde dehydrogenase (aminoacetaldehyde, nad[c]) (EC 1.2.1.3), encoded by BTG_RS01575 or BTG_RS13850.
- Acetaldehyde + CoA + NAD+ ⇌ Acetyl-CoA + H+ + NADH in the cytosol. acetaldehyde dehydrogenase (acetylating) (EC 1.2.1.10), encoded by BTG_RS26895.
- Acetyl-CoA + Carboxybiotin-carboxyl-carrier protein → Holocarboxylase (biotin covalent bound to Lys residue of apoC) + Malonyl-CoA in the cytosol. Acetyl-CoA:carbon-dioxide ligase (ADP-forming) (EC 6.4.1.2), encoded by BTG_RS25570 and BTG_RS25565.
- Acetyl-CoA + phosphate ⇌ Acetyl phosphate + CoA in the cytosol. phosphotransacetylase (EC 2.3.1.8), encoded by BTG_RS21160.
- Acetate + ATP ⇌ Acetyl phosphate + ADP in the cytosol. acetate kinase (EC 2.7.2.1), encoded by BTG_RS25395.
- CO2 + NADH + Succinyl-CoA → 2-Oxoglutarate + CoA + NAD+ in the cytosol. 2-Oxogluterate synthase (EC 1.2.4.2, 1.8.1.4, 2.3.1.61), encoded by BTG_RS14015 or BTG_RS14020.
- D-Glyceraldehyde + H+ + NADH ⇌ Glycerol + NAD+ in the cytosol. alcohol dehydrogenase (glycerol) (EC 1.1.1.1), encoded by BTG_RS08450 or BTG_RS06230 or BTG_RS26895.
- butanol + NAD+ ⇌ Butanal + H+ + NADH in the cytosol. alcohol dehydrogenase (butanol) (EC 1.1.1.-), encoded by BTG_RS00790 and unknown gene.
- 2 Ferricytochrome c + L-lactate → 2 Ferrocytochrome C + 2 H+ + Pyruvate in the cytosol. L-Lactate dehydrogenase, irreversible, encoded by BTG_RS09955 or BTG_RS24180 or BTG_RS23245.
- CoA + Pyruvate → Acetyl-CoA + Formate in the cytosol. pyruvate formate lyase (EC 2.3.1.54), encoded by BTG_RS18145 or BTG_RS18140.
- L-lactate + Ubiquinone-8 → Pyruvate + Ubiquinol-8 in the cytosol. L-Lactate dehydrogenase (ubiquinone) (EC 1.1.2.3), encoded by BTG_RS09955 or BTG_RS23245 or BTG_RS24180.
- L-lactate + Menaquinone 8 → Menaquinol 8 + Pyruvate in the cytosol. L-Lactate dehydrogenase (menaquinone) (EC 1.1.2.3), encoded by BTG_RS09955 or BTG_RS24180 or BTG_RS23245.
- L-malate + NADP+ → CO2 + NADPH + Pyruvate in the cytosol. Malic Enzyme (NADP) (EC 1.1.1.40), encoded by BTG_RS17710 or BTG_RS25555.
- Dihydroxyacetone phosphate → methylglyoxal + phosphate in the cytosol. Methylglyoxal Synthase (EC 4.2.3.3), encoded by BTG_RS12635.
- Reduced glutathione + methylglyoxal → (R)-S-lactoylglutathionate(1-) in the cytosol. Lactoylglutathione Lyase (EC 4.4.1.5), encoded by BTG_RS21980 or BTG_RS16520.

Subsystem: Pyruvate metabolism